AGORA2 Enterobacter hormaechei YT2: Terpenoid backbone biosynthesis
Organism: Enterobacter hormaechei YT2
14 reactions and 8 genes.

1. 1-deoxy-D-xylulose 5-phosphate synthase (DXPS), EC 4.1.3.37
   Glyceraldehyde 3-phosphate + H+ + Pyruvate => CO2 + 1-deoxy-D-xylulose 5-phosphate  (cytosol)
   Genes: 1259823.3.1961.peg
   MetaNetX MNXR55306

2. 1-deoxy-D-xylulose reductoisomerase, reversible (DXPRIr), EC 1.1.1.267
   1-deoxy-D-xylulose 5-phosphate + H+ + NADPH <=> 2-C-methyl-D-erythritol 4-phosphate + NADP+  (cytosol)
   Genes: g.25881.CDS.2491
   MetaNetX MNXR1818

3. 2-C-methyl-D-erythritol 4-phosphate cytidylyltransferase (MEPCT), EC 2.7.7.60
   2-C-methyl-D-erythritol 4-phosphate + CTP + H+ => 4-(cytidine 5-diphospho)-2-C-methyl-D-erythritol + Diphosphate  (cytosol)
   Genes: g.25881.CDS.890
   MetaNetX MNXR69431

4. 4-(cytidine 5-diphospho)-2-C-methyl-D-erythritol kinase (CDPMEK), EC 2.7.1.148
   4-(cytidine 5-diphospho)-2-C-methyl-D-erythritol + ATP => 2-phospho-4-(cytidine 5-diphospho)-2-C-methyl-D-erythritol + ADP + H+  (cytosol)
   Genes: g.25881.CDS.1742
   MetaNetX MNXR1102

5. 2-C-methyl-D-erythritol 2,4-cyclodiphosphate synthase (MECDPS), EC 4.6.1.12
   2-phospho-4-(cytidine 5-diphospho)-2-C-methyl-D-erythritol => 2-C-methyl-D-erythritol 2,4-cyclodiphosphate + CMP  (cytosol)
   Genes: g.25881.CDS.465
   MetaNetX MNXR3474

6. 2C-methyl-D-erythritol 2,4 cyclodiphosphate dehydratase (MECDPDH2), EC 1.17.7.1
   2-C-methyl-D-erythritol 2,4-cyclodiphosphate + NADH => 1-hydroxy-2-methyl-2-(E)-butenyl 4-diphosphate + H2O + NAD+  (cytosol)
   Genes: g.25881.CDS.235
   MetaNetX MNXR55700

7. 1-hydroxy-2-methyl-2-(E)-butenyl 4-diphosphate reductase (dmpp) (DMPPS), EC 1.17.1.2
   1-hydroxy-2-methyl-2-(E)-butenyl 4-diphosphate + H+ + NADH => Dimethylallyl diphosphate + H2O + NAD+  (cytosol)
   Genes: g.25881.CDS.2232
   MetaNetX MNXR68731

8. 4-hydroxy-3-methylbut-2-enyl diphosphate reductase (NADP), reversible (DMPPS2r), EC 1.17.1.2
   1-hydroxy-2-methyl-2-(E)-butenyl 4-diphosphate + H+ + NADPH <=> Dimethylallyl diphosphate + H2O + NADP+  (cytosol)
   Genes: g.25881.CDS.2232
   MetaNetX MNXR71767

9. 1-hydroxy-2-methyl-2-(E)-butenyl 4-diphosphate reductase (ipdp) (IPDPS), EC 1.17.1.2
   1-hydroxy-2-methyl-2-(E)-butenyl 4-diphosphate + H+ + NADH => H2O + Isopentenyl diphosphate + NAD+  (cytosol)
   Genes: g.25881.CDS.2232
   MetaNetX MNXR55660

10. geranylgeranyltranstransferase (GGTT), EC 2.5.1.81
   2-trans,6-trans,10-trans-geranylgeranyl diphosphate(3-) + Isopentenyl diphosphate => all-trans-Pentaprenyl diphosphate + Diphosphate  (cytosol)
   Genes: g.25881.CDS.3822
   MetaNetX MNXR71442

11. trans-pentaprenyltranstransferase (PPTT), EC 2.5.1.90
   Isopentenyl diphosphate + all-trans-Pentaprenyl diphosphate => all-trans-Hexaprenyl diphosphate + Diphosphate  (cytosol)
   Genes: g.25881.CDS.3822
   MetaNetX MNXR74519

12. trans-hexaprenyltranstransferase (HEXTT), EC 2.5.1.30
   all-trans-Hexaprenyl diphosphate + Isopentenyl diphosphate => all-trans-Heptaprenyl diphosphate + Diphosphate  (cytosol)
   Genes: g.25881.CDS.3822
   MetaNetX MNXR69238

13. all-trans-Heptaprenyltransferase (HETT), EC 2.5.1.90
   all-trans-Heptaprenyl diphosphate + Isopentenyl diphosphate => all-trans-Octaprenyl diphosphate + Diphosphate  (cytosol)
   Genes: g.25881.CDS.3822
   MetaNetX MNXR74518

14. isopentenyl-diphosphateNAD(P)+ oxidoreductase (IPDPS2), EC 1.17.1.2
   1-hydroxy-2-methyl-2-(E)-butenyl 4-diphosphate + H+ + NADPH => H2O + Isopentenyl diphosphate + NADP+  (cytosol)
   Genes: g.25881.CDS.2232
   MetaNetX MNXR57060

Genes: g.25881.CDS.1742, g.25881.CDS.2232, g.25881.CDS.2491, 1259823.3.1961.peg, g.25881.CDS.3822, g.25881.CDS.235, g.25881.CDS.465, g.25881.CDS.890